Pentose and glucuronate interconversions in Erwinia amylovora (strain ATCC 49946 / CCPPB 0273 / Ea273 / 27-3)
Subsystem of Path2Models BMID000000140646, a genome-scale metabolic model of Erwinia amylovora (strain ATCC 49946 / CCPPB 0273 / Ea273 / 27-3). It holds 11 reactions and 15 genes.
The model assigns no subsystems; reactions are grouped by the KEGG pathway of their KEGG reaction, so a group may be only a fragment of its pathway. Arrows are two-way because the pipeline did not curate directions.

reaction | equation | compartment | EC | gene rule | PMID
MNXR4653_i: D-Ribulose-5-phosphate 3-epimerase | D-xylulose 5-phosphate(2-) <=> D-ribulose 5-phosphate(2-) | intracellular | 5.1.3.1 | EAM_3236 or MetaCyc_GJAV_3335_MONOMER | -
MNXR35612_i: ATP:D-ribulose 5-phosphotransferase | H(+) + D-ribulose 5-phosphate(2-) + ADP <=> ATP + D-Ribulose | intracellular | 2.7.1.16, 2.7.1.47 | EAM_1697 | -
MNXR765_i: L-Arabinose aldose-ketose-isomerase | L-arabinopyranose <=> L-Ribulose | intracellular | 5.3.1.4 | EAM_1696 | -
MNXR4587_i: ATP:L-ribulose 5-phosphotransferase | H(+) + ADP + L-ribulose 5-phosphate(2-) <=> L-Ribulose + ATP | intracellular | 2.7.1.16 | EAM_1697 | -
MNXR4588_i: L-ribulose-5-phosphate 4-epimerase | D-xylulose 5-phosphate(2-) <=> L-ribulose 5-phosphate(2-) | intracellular | 5.1.3.4 | EAM_1856 or MetaCyc_GJAV_1919_MONOMER | -
MNXR37123_i: UTP:alpha-D-glucose-1-phosphate uridylyltransferase | H(+) + diphosphate(3-) + UDP-D-glucose(2-) <=> H(+) + UTP (3-) + alpha-D-glucose 1-phosphate(2-) | intracellular | 2.7.7.9 | EAM_1918 or EAM_2162 or MetaCyc_GJAV_1981_MONOMER or MetaCyc_GJAV_2231_MONOMER | -
MNXR5727_i: 2,5-dioxopentanoate:NADP+ 5-oxidoreductase | H2O + NADP(+) + 2,5-dioxopentanoate <=> 2 H(+) + 2-oxoglutarate + NADPH | intracellular | 1.2.1.-, 1.2.1.26, 1.2.1.3 | EAM_2048 | -
MNXR59302_i: Poly(1,4-alpha-D-galacturonate) galacturonohydrolase | H2O + Pectate <=> alpha-D-galacturonate + Pectate | intracellular | 3.2.1.15, 3.2.1.67 | EAM_2105 | -
MNXR59357_i: Poly(1,4-alpha-D-galacturonate) glycanohydrolase | H2O + Pectate <=> alpha-D,alpha-D-digalacturonate + Pectate | intracellular | 3.2.1.15 | EAM_2105 | -
MNXR33177_i: D-arabinitol:NAD 4-oxidoreductase | H(+) + NADH(2-) + D-Xylulose <=> D-arabinitol + NAD(+) | intracellular | 1.1.1.11 | EAM_3408 | -
MNXR24865_i: UDP-glucose:NAD+ 6-oxidoreductase | H2O + UDP-D-glucose(2-) + 2 NAD(+) <=> 3 H(+) + 2 NADH(2-) + UDP-alpha-D-glucuronate(3-) | intracellular | 1.1.1.22 | EAM_1917 or MetaCyc_GJAV_1980_MONOMER | -